Athaliana_plastid_Thylakoid_Reconstruction_ComplexFix_070224 (samseaver/RNASeq_Enzyme_Abundance): genome-scale metabolic model of Arabidopsis thaliana
File Athaliana_plastid_Thylakoid_Reconstruction_ComplexFix_070224.xml in the GitHub repository samseaver/RNASeq_Enzyme_Abundance.

The model has 426 reactions, 467 metabolites and 445 genes. Metabolites by compartment: d0 425, cytosol 33, extracellular space 8, y0 1.
The model file names no subsystems; reactions are grouped by the subsystem or pathway that their identifiers have in BiGG, VMH, KEGG or MetaCyc, so a group may be only a fragment of its pathway.

Subsystems (reactions, genes):
- Transport: 32, 3
- Fatty acid biosynthesis: 22, 15
- Purine metabolism: 21, 28
- Phenylalanine, tyrosine and tryptophan biosynthesis: 18, 39
- Glycolysis / Gluconeogenesis: 17, 27
- Porphyrin and chlorophyll metabolism: 15, 19
- Glycine, serine and threonine metabolism: 14, 22
- Pyrimidine metabolism: 13, 8
- Arginine and proline metabolism: 12, 12
- Reactions with no subsystem: 12, 27
- superpathway of fatty acid biosynthesis II (plant): 12, 7
- Glucosinolate biosynthesis: 12, 5
- Riboflavin metabolism: 11, 11
- Ubiquinone and other terpenoid-quinone biosynthesis: 11, 14
- Terpenoid backbone biosynthesis: 11, 13
- Histidine metabolism: 10, 11
- Pentose phosphate pathway: 9, 16
- Exchange and demand reactions: 8, 0
- Alanine, aspartate and glutamate metabolism: 8, 14
- Valine, leucine and isoleucine biosynthesis: 8, 15
- Vitamin B6 metabolism: 6, 3
- Thiamine metabolism: 6, 3
- fatty acid elongation -- saturated: 6, 3
- Nicotinate and nicotinamide metabolism: 5, 5
- Citrate cycle (TCA cycle): 5, 10
- Lysine biosynthesis: 5, 8
- Cysteine and methionine metabolism: 5, 3
- taxol biosynthesis: 5, 0
- aliphatic glucosinolate biosynthesis, side chain elongation cycle: 5, 1
- Carbon fixation in photosynthetic organisms: 4, 11
- Pyruvate metabolism: 4, 4
- One carbon pool by folate: 4, 7
- Diterpenoid biosynthesis: 4, 0
- chlorophyll a biosynthesis II: 4, 2
- Glyoxylate and dicarboxylate metabolism: 3, 9
- Folate biosynthesis: 3, 3
- long-chain fatty acid activation: 3, 1
- oleate biosynthesis I (plants): 3, 6
- phytyl diphosphate biosynthesis: 3, 1
- Starch and sucrose metabolism: 3, 10
- indole-3-acetate biosynthesis II: 3, 1
- oxygenic photosynthesis: 3, 30
- cis-vaccenate biosynthesis: 3, 5
- superpathway of branched chain amino acid biosynthesis: 3, 2
- Valine, leucine and isoleucine degradation: 3, 2
- phylloquinol biosynthesis: 3, 2
- Glutathione metabolism: 2, 2
- pyruvate fermentation to acetate and lactate I: 2, 15
- Phenylalanine metabolism: 2, 7
- thiazole biosynthesis III (eukaryotes): 2, 1
- Pentose and glucuronate interconversions: 2, 6
- C4 photosynthetic carbon assimilation cycle, NADP-ME type: 2, 0
- (aminomethyl)phosphonate degradation: 1, 1
- Nitrogen metabolism: 1, 2
- Glycerophospholipid metabolism: 1, 2
- L-valine degradation I: 1, 1
- L-leucine degradation I: 1, 1
- L-lysine biosynthesis I: 1, 2
- Cyanoamino acid metabolism: 1, 0
- Sulfur metabolism: 1, 2
- ophiobolin F biosynthesis: 1, 3
- Monoterpenoid biosynthesis: 1, 1
- octane oxidation: 1, 1
- fatty acid salvage: 1, 1
- heterolactic fermentation: 1, 1
- Fructose and mannose metabolism: 1, 1
- monoterpene biosynthesis: 1, 1
- L-isoleucine degradation I: 1, 1
- L-methionine biosynthesis II (plants): 1, 1
- nitrate reduction II (assimilatory): 1, 1
- superpathway of ammonia assimilation (plants): 1, 2
- adenosylcobalamin biosynthesis II (aerobic): 1, 2
- L-methionine biosynthesis I: 1, 1
- NADH repair: 1, 1
- NADPH repair (prokaryotes): 1, 1
- plastoquinol-9 biosynthesis I: 1, 1
- gamma-linolenate biosynthesis II (animals): 1, 1
- molybdenum cofactor biosynthesis: 1, 1
- methylerythritol phosphate pathway II: 1, 1
- assimilatory sulfate reduction II: 1, 1
- thioredoxin pathway: 1, 1
- Sesquiterpenoid and triterpenoid biosynthesis: 1, 1
- ribose phosphorylation: 1, 1
- sucrose degradation II (sucrose synthase): 1, 1
- dhurrin degradation: 1, 0
- ATP biosynthesis: 1, 6

Biomass reaction Plant Plastide: 0.13 L-Glutamate [d0] + 0.15 Glycine [d0] + 0.161 L-Alanine [d0] + 0.096 L-Lysine [d0] + 0.098 L-Aspartate [d0] + 0.11 L-Arginine [d0] + 0.071 L-Glutamine [d0] + 0.1 L-Serine [d0] + 0.049 L-Methionine [d0] + 0.024 L-Tryptophan [d0] + 0.074 L-Phenylalanine [d0] + 0.049 L-Tyrosine [d0] + 0.029 L-Cysteine [d0] + 0.172 L-Leucine [d0] + 0.038 L-Histidine [d0] + 0.096 L-Proline [d0] + 0.127 L-Valine [d0] + 0.096 L-Threonine [d0] + 0.083 L-Isoleucine [d0] + 0.056 L-Asparagine [d0] + 0.109 IMP [d0] + 0.109 UMP [cytosol] + 1.59 ALPHA-D-GLUCOSE [d0] + 0.13 Glycerol-3-phosphate [d0] + 0.55 4-Coumarate [cytosol] + 0.329 Palmitate [d0] + 0.015 Oleate [d0] + 0.011 ocdca [d0] + 0.0757 Oxaloacetate [d0] + 0.037 L-Malate [d0] + 0.013 Citrate [cytosol] + 0.086 cis-Aconitate [d0] + 0.039 L-Lactate [cytosol] + 0.2271 6-O-phosphonato-beta-D-fructofuranose [d0] + 0.039 UDP-xylose [d0] => 0.039 UDP [d0]